Reactions with no subsystem in Streptomyces coelicolor A3(2) (part 1 of 3)
Subsystem of iKS1317 (SysBioChalmers/Sco-GEM), a genome-scale metabolic model of Streptomyces coelicolor A3(2). It holds 310 reactions and 161 genes.

1. 3-oxoacyl-[acyl-carrier-protein] synthase (ante-iso-C7:0) (3OASai70), EC 2.3.1.179
   Ante-isovaleryl-ACP (ante-iso-C5:0ACP) + H+ + Malonyl-[acyl-carrier protein] → 3-Oxoante-isoheptanoyl-[acyl-carrier protein] + acyl carrier protein + CO2  (cytoplasm)
   Genes: SCO0548 or SCO2390 or SCO1266 or SCO3248

2. 3-oxoacyl-[acyl-carrier-protein] reductase (ante-iso-C7:0) (3OARai70), EC 1.1.1.100
   3-Oxoante-isoheptanoyl-[acyl-carrier protein] + H+ + Nicotinamide adenine dinucleotide phosphate - reduced ⇌ (R)-3-Hydroxyante-isoheptanoyl-[acyl-carrier protein] + Nicotinamide adenine dinucleotide phosphate  (cytoplasm)
   Genes: fabG [SCO0330] or fabG [SCO1345] or SCO1346 or SCO1815 or SCI8.16 [SCO1831] or SCO3502 or fabG [SCO4501] or SCD31.06 [SCO4681] or SCO6264 or SCO7266

3. 3-hydroxyacyl-[acyl-carrier-protein] dehydratase (ante-iso-C7:0) (3HADai70), EC 4.2.1.58
   (R)-3-Hydroxyante-isoheptanoyl-[acyl-carrier protein] → H2O + trans-ante-isohep-2-enoyl-[acyl-carrier protein]  (cytoplasm)

4. enoyl-[acyl-carrier-protein] reductase (NADH) (ante-iso-C7:0) (EARai70x), EC 1.3.1.9
   H+ + Nicotinamide adenine dinucleotide - reduced + trans-ante-isohep-2-enoyl-[acyl-carrier protein] → Ante-isoheptanoyl-ACP (ante-iso-C7:0ACP) + Nicotinamide adenine dinucleotide  (cytoplasm)
   Genes: SCO1814

5. 3-oxoacyl-[acyl-carrier-protein] synthase (ante-iso-C9:0) (3OASai90), EC 2.3.1.179
   Ante-isoheptanoyl-ACP (ante-iso-C7:0ACP) + H+ + Malonyl-[acyl-carrier protein] → 3-Oxoante-isononanoyl-[acyl-carrier protein] + acyl carrier protein + CO2  (cytoplasm)
   Genes: SCO0548 or SCO2390 or SCO1266 or SCO3248

6. 3-oxoacyl-[acyl-carrier-protein] reductase (ante-iso-C9:0) (3OARai90), EC 1.1.1.100
   3-Oxoante-isononanoyl-[acyl-carrier protein] + H+ + Nicotinamide adenine dinucleotide phosphate - reduced ⇌ (R)-3-Hydroxyante-isononanoyl-[acyl-carrier protein] + Nicotinamide adenine dinucleotide phosphate  (cytoplasm)
   Genes: fabG [SCO0330] or fabG [SCO1345] or SCO1346 or SCO1815 or SCI8.16 [SCO1831] or SCO3502 or fabG [SCO4501] or SCD31.06 [SCO4681] or SCO6264 or SCO7266

7. 3-hydroxyacyl-[acyl-carrier-protein] dehydratase (ante-iso-C9:0) (3HADai90), EC 4.2.1.58
   (R)-3-Hydroxyante-isononanoyl-[acyl-carrier protein] → H2O + trans-ante-isonon-2-enoyl-[acyl-carrier protein]  (cytoplasm)

8. enoyl-[acyl-carrier-protein] reductase (NADH) (ante-iso-C9:0) (EARai90x), EC 1.3.1.9
   H+ + Nicotinamide adenine dinucleotide - reduced + trans-ante-isonon-2-enoyl-[acyl-carrier protein] → Ante-isononanoyl-ACP (ante-iso-C9:0ACP) + Nicotinamide adenine dinucleotide  (cytoplasm)
   Genes: SCO1814

9. 3-oxoacyl-[acyl-carrier-protein] synthase (ante-iso-C11:0) (3OASai110), EC 2.3.1.179
   Ante-isononanoyl-ACP (ante-iso-C9:0ACP) + H+ + Malonyl-[acyl-carrier protein] → 3-Oxoante-isoundecanoyl-[acyl-carrier protein] + acyl carrier protein + CO2  (cytoplasm)
   Genes: SCO0548 or SCO2390 or SCO1266 or SCO3248

10. 3-oxoacyl-[acyl-carrier-protein] reductase (ante-iso-C11:0) (3OARai110), EC 1.1.1.100
   3-Oxoante-isoundecanoyl-[acyl-carrier protein] + H+ + Nicotinamide adenine dinucleotide phosphate - reduced ⇌ (R)-3-Hydroxyante-isoundecanoyl-[acyl-carrier protein] + Nicotinamide adenine dinucleotide phosphate  (cytoplasm)
   Genes: fabG [SCO0330] or fabG [SCO1345] or SCO1346 or SCO1815 or SCI8.16 [SCO1831] or SCO3502 or fabG [SCO4501] or SCD31.06 [SCO4681] or SCO6264 or SCO7266

11. 3-hydroxyacyl-[acyl-carrier-protein] dehydratase (ante-iso-C11:0) (3HADai110), EC 4.2.1.58
   (R)-3-Hydroxyante-isoundecanoyl-[acyl-carrier protein] → H2O + trans-ante-isoundec-2-enoyl-[acyl-carrier protein]  (cytoplasm)

12. enoyl-[acyl-carrier-protein] reductase (NADH) (ante-iso-C11:0) (EARai110x), EC 1.3.1.9
   H+ + Nicotinamide adenine dinucleotide - reduced + trans-ante-isoundec-2-enoyl-[acyl-carrier protein] → Ante-isoundecanoyl-ACP (ante-iso-C11:0ACP) + Nicotinamide adenine dinucleotide  (cytoplasm)
   Genes: SCO1814

13. 3-oxoacyl-[acyl-carrier-protein] synthase (ante-iso-C13:0) (3OASai130), EC 2.3.1.179
   Ante-isoundecanoyl-ACP (ante-iso-C11:0ACP) + H+ + Malonyl-[acyl-carrier protein] → 3-Oxoante-isotridecanoyl-[acyl-carrier protein] + acyl carrier protein + CO2  (cytoplasm)
   Genes: SCO0548 or SCO2390 or SCO1266 or SCO3248

14. 3-oxoacyl-[acyl-carrier-protein] reductase (ante-iso-C13:0) (3OARai130), EC 1.1.1.100
   3-Oxoante-isotridecanoyl-[acyl-carrier protein] + H+ + Nicotinamide adenine dinucleotide phosphate - reduced ⇌ (R)-3-Hydroxyante-isotridecanoyl-[acyl-carrier protein] + Nicotinamide adenine dinucleotide phosphate  (cytoplasm)
   Genes: fabG [SCO0330] or fabG [SCO1345] or SCO1346 or SCO1815 or SCI8.16 [SCO1831] or SCO3502 or fabG [SCO4501] or SCD31.06 [SCO4681] or SCO6264 or SCO7266

15. 3-hydroxyacyl-[acyl-carrier-protein] dehydratase (ante-iso-C13:0) (3HADai130), EC 4.2.1.58
   (R)-3-Hydroxyante-isotridecanoyl-[acyl-carrier protein] → H2O + trans-ante-isotridec-2-enoyl-[acyl-carrier protein]  (cytoplasm)

16. enoyl-[acyl-carrier-protein] reductase (NADH) (ante-iso-C13:0) (EARai130x), EC 1.3.1.9
   H+ + Nicotinamide adenine dinucleotide - reduced + trans-ante-isotridec-2-enoyl-[acyl-carrier protein] → Ante-isotridecanoyl-ACP (ante-iso-C13:0ACP) + Nicotinamide adenine dinucleotide  (cytoplasm)
   Genes: SCO1814

17. 3-oxoacyl-[acyl-carrier-protein] synthase (ante-iso-C15:0) (3OASai150), EC 2.3.1.179
   Ante-isotridecanoyl-ACP (ante-iso-C13:0ACP) + H+ + Malonyl-[acyl-carrier protein] → 3-Oxoante-isopentadecanoyl-[acyl-carrier protein] + acyl carrier protein + CO2  (cytoplasm)
   Genes: SCO0548 or SCO2390 or SCO1266 or SCO3248

18. 3-oxoacyl-[acyl-carrier-protein] reductase (ante-iso-C15:0) (3OARai150), EC 1.1.1.100
   3-Oxoante-isopentadecanoyl-[acyl-carrier protein] + H+ + Nicotinamide adenine dinucleotide phosphate - reduced ⇌ (R)-3-Hydroxyante-isopentadecanoyl-[acyl-carrier protein] + Nicotinamide adenine dinucleotide phosphate  (cytoplasm)
   Genes: fabG [SCO0330] or fabG [SCO1345] or SCO1346 or SCO1815 or SCI8.16 [SCO1831] or SCO3502 or fabG [SCO4501] or SCD31.06 [SCO4681] or SCO6264 or SCO7266

19. 3-hydroxyacyl-[acyl-carrier-protein] dehydratase (ante-iso-C15:0) (3HADai150), EC 4.2.1.58
   (R)-3-Hydroxyante-isopentadecanoyl-[acyl-carrier protein] → H2O + trans-ante-isopentadec-2-enoyl-[acyl-carrier protein]  (cytoplasm)

20. enoyl-[acyl-carrier-protein] reductase (NADH) (ante-iso-C15:0) (EARai150x), EC 1.3.1.9
   H+ + Nicotinamide adenine dinucleotide - reduced + trans-ante-isopentadec-2-enoyl-[acyl-carrier protein] → Ante-isopentadecanoyl-ACP (ante-iso-C15:0ACP) + Nicotinamide adenine dinucleotide  (cytoplasm)
   Genes: SCO1814

21. 3-oxoacyl-[acyl-carrier-protein] synthase (ante-iso-C17:0) (3OASai170), EC 2.3.1.179
   Ante-isopentadecanoyl-ACP (ante-iso-C15:0ACP) + H+ + Malonyl-[acyl-carrier protein] → 3-Oxoante-isoheptadecanoyl-[acyl-carrier protein] + acyl carrier protein + CO2  (cytoplasm)
   Genes: SCO0548 or SCO2390 or SCO1266 or SCO3248

22. 3-oxoacyl-[acyl-carrier-protein] reductase (ante-iso-C17:0) (3OARai170), EC 1.1.1.100
   3-Oxoante-isoheptadecanoyl-[acyl-carrier protein] + H+ + Nicotinamide adenine dinucleotide phosphate - reduced ⇌ (R)-3-Hydroxyante-isoheptadecanoyl-[acyl-carrier protein] + Nicotinamide adenine dinucleotide phosphate  (cytoplasm)
   Genes: fabG [SCO0330] or fabG [SCO1345] or SCO1346 or SCO1815 or SCI8.16 [SCO1831] or SCO3502 or fabG [SCO4501] or SCD31.06 [SCO4681] or SCO6264 or SCO7266

23. 3-hydroxyacyl-[acyl-carrier-protein] dehydratase (ante-iso-C17:0) (3HADai170), EC 4.2.1.58
   (R)-3-Hydroxyante-isoheptadecanoyl-[acyl-carrier protein] → H2O + trans-ante-isoheptadec-2-enoyl-[acyl-carrier protein]  (cytoplasm)

24. enoyl-[acyl-carrier-protein] reductase (NADH) (ante-iso-C17:0) (EARai170x), EC 1.3.1.9
   H+ + Nicotinamide adenine dinucleotide - reduced + trans-ante-isoheptadec-2-enoyl-[acyl-carrier protein] → Ante-isoheptadecanoyl-ACP (ante-iso-C17:0ACP) + Nicotinamide adenine dinucleotide  (cytoplasm)
   Genes: SCO1814

25. acyl-(acyl carrier protein):phosphate acyltransferase (ante-iso-C17:0) (ACPPATai170)
   Ante-isoheptadecanoyl-ACP (ante-iso-C17:0ACP) + H+ + Phosphate → acyl carrier protein + Ante-isoheptadecanoyl-phosphate (ante-iso-C17:0)  (cytoplasm)

26. Butyryl-CoA-ACP transacylase (BCOATA), EC 2.3.1.180
   acyl carrier protein + Butanoyl-CoA ⇌ Butyryl-ACP (n-C4:0ACP) + Coenzyme A  (cytoplasm)
   Genes: (SCO1271 or SCO2388 or SCO6564) and (acpP [SCO2389] or SCF11.29c [SCO0549] or 2SCG18.14c [SCO1267] or 2SCG18.19c [SCO1272])

27. Propionyl-CoA-ACP transacylase (PCOATA), EC 2.3.1.180
   acyl carrier protein + Propanoyl-CoA ⇌ Coenzyme A + Propionyl-ACP (n-C3:0ACP)  (cytoplasm)
   Genes: (SCO1271 or SCO2388 or SCO6564) and (acpP [SCO2389] or SCF11.29c [SCO0549] or 2SCG18.14c [SCO1267] or 2SCG18.19c [SCO1272])

28. 3-oxoacyl-[acyl-carrier-protein] synthase (n-C5:0) (3OAS50), EC 2.3.1.179
   H+ + Malonyl-[acyl-carrier protein] + Propionyl-ACP (n-C3:0ACP) → 3-Oxopentanoyl-[acyl-carrier protein] + acyl carrier protein + CO2  (cytoplasm)
   Genes: SCO0548 or SCO2390 or SCO1266 or SCO3248

29. 3-oxoacyl-[acyl-carrier-protein] reductase (n-C5:0) (3OAR50), EC 1.1.1.100
   3-Oxopentanoyl-[acyl-carrier protein] + H+ + Nicotinamide adenine dinucleotide phosphate - reduced ⇌ (R)-3-Hydroxypentanoyl-[acyl-carrier protein] + Nicotinamide adenine dinucleotide phosphate  (cytoplasm)
   Genes: fabG [SCO0330] or fabG [SCO1345] or SCO1346 or SCO1815 or SCI8.16 [SCO1831] or SCO3502 or fabG [SCO4501] or SCD31.06 [SCO4681] or SCO6264 or SCO7266

30. 3-hydroxyacyl-[acyl-carrier-protein] dehydratase (n-C5:0) (3HAD50), EC 4.2.1.58
   (R)-3-Hydroxypentanoyl-[acyl-carrier protein] → H2O + trans-pent-2-enoyl-[acyl-carrier protein]  (cytoplasm)

31. enoyl-[acyl-carrier-protein] reductase (NADH) (n-C5:0) (EAR50x), EC 1.3.1.9
   H+ + Nicotinamide adenine dinucleotide - reduced + trans-pent-2-enoyl-[acyl-carrier protein] → Nicotinamide adenine dinucleotide + Pentanoyl-ACP (n-C5:0ACP)  (cytoplasm)
   Genes: SCO1814

32. 3-oxoacyl-[acyl-carrier-protein] synthase (n-C7:0) (3OAS70), EC 2.3.1.179
   H+ + Malonyl-[acyl-carrier protein] + Pentanoyl-ACP (n-C5:0ACP) → 3-Oxoheptanoyl-[acyl-carrier protein] + acyl carrier protein + CO2  (cytoplasm)
   Genes: SCO0548 or SCO2390 or SCO1266 or SCO3248

33. 3-oxoacyl-[acyl-carrier-protein] reductase (n-C7:0) (3OAR70), EC 1.1.1.100
   3-Oxoheptanoyl-[acyl-carrier protein] + H+ + Nicotinamide adenine dinucleotide phosphate - reduced ⇌ (R)-3-Hydroxyheptanoyl-[acyl-carrier protein] + Nicotinamide adenine dinucleotide phosphate  (cytoplasm)
   Genes: fabG [SCO0330] or fabG [SCO1345] or SCO1346 or SCO1815 or SCI8.16 [SCO1831] or SCO3502 or fabG [SCO4501] or SCD31.06 [SCO4681] or SCO6264 or SCO7266

34. 3-hydroxyacyl-[acyl-carrier-protein] dehydratase (n-C7:0) (3HAD70), EC 4.2.1.58
   (R)-3-Hydroxyheptanoyl-[acyl-carrier protein] → H2O + trans-hep-2-enoyl-[acyl-carrier protein]  (cytoplasm)

35. enoyl-[acyl-carrier-protein] reductase (NADH) (n-C7:0) (EAR70x), EC 1.3.1.9
   H+ + Nicotinamide adenine dinucleotide - reduced + trans-hep-2-enoyl-[acyl-carrier protein] → Heptanoyl-ACP (n-C7:0ACP) + Nicotinamide adenine dinucleotide  (cytoplasm)
   Genes: SCO1814

36. 3-oxoacyl-[acyl-carrier-protein] synthase (n-C9:0) (3OAS90), EC 2.3.1.179
   H+ + Heptanoyl-ACP (n-C7:0ACP) + Malonyl-[acyl-carrier protein] → 3-Oxononanoyl-[acyl-carrier protein] + acyl carrier protein + CO2  (cytoplasm)
   Genes: SCO0548 or SCO2390 or SCO1266 or SCO3248

37. 3-oxoacyl-[acyl-carrier-protein] reductase (n-C9:0) (3OAR90), EC 1.1.1.100
   3-Oxononanoyl-[acyl-carrier protein] + H+ + Nicotinamide adenine dinucleotide phosphate - reduced ⇌ (R)-3-Hydroxynonanoyl-[acyl-carrier protein] + Nicotinamide adenine dinucleotide phosphate  (cytoplasm)
   Genes: fabG [SCO0330] or fabG [SCO1345] or SCO1346 or SCO1815 or SCI8.16 [SCO1831] or SCO3502 or fabG [SCO4501] or SCD31.06 [SCO4681] or SCO6264 or SCO7266

38. 3-hydroxyacyl-[acyl-carrier-protein] dehydratase (n-C9:0) (3HAD90), EC 4.2.1.58
   (R)-3-Hydroxynonanoyl-[acyl-carrier protein] → H2O + trans-non-2-enoyl-[acyl-carrier protein]  (cytoplasm)

39. enoyl-[acyl-carrier-protein] reductase (NADH) (n-C9:0) (EAR90x), EC 1.3.1.9
   H+ + Nicotinamide adenine dinucleotide - reduced + trans-non-2-enoyl-[acyl-carrier protein] → Nicotinamide adenine dinucleotide + Nonanoyl-ACP (n-C9:0ACP)  (cytoplasm)
   Genes: SCO1814

40. 3-oxoacyl-[acyl-carrier-protein] synthase (n-C11:0) (3OAS110), EC 2.3.1.179
   H+ + Malonyl-[acyl-carrier protein] + Nonanoyl-ACP (n-C9:0ACP) → 3-Oxoundecanoyl-[acyl-carrier protein] + acyl carrier protein + CO2  (cytoplasm)
   Genes: SCO0548 or SCO2390 or SCO1266 or SCO3248

41. 3-oxoacyl-[acyl-carrier-protein] reductase (n-C11:0) (3OAR110), EC 1.1.1.100
   3-Oxoundecanoyl-[acyl-carrier protein] + H+ + Nicotinamide adenine dinucleotide phosphate - reduced ⇌ (R)-3-Hydroxyundecanoyl-[acyl-carrier protein] + Nicotinamide adenine dinucleotide phosphate  (cytoplasm)
   Genes: fabG [SCO0330] or fabG [SCO1345] or SCO1346 or SCO1815 or SCI8.16 [SCO1831] or SCO3502 or fabG [SCO4501] or SCD31.06 [SCO4681] or SCO6264 or SCO7266

42. 3-hydroxyacyl-[acyl-carrier-protein] dehydratase (n-C11:0) (3HAD110), EC 4.2.1.58
   (R)-3-Hydroxyundecanoyl-[acyl-carrier protein] → H2O + trans-undec-2-enoyl-[acyl-carrier protein]  (cytoplasm)

43. enoyl-[acyl-carrier-protein] reductase (NADH) (n-C11:0) (EAR110x), EC 1.3.1.9
   H+ + Nicotinamide adenine dinucleotide - reduced + trans-undec-2-enoyl-[acyl-carrier protein] → Nicotinamide adenine dinucleotide + Undecanoyl-ACP (n-C11:0ACP)  (cytoplasm)
   Genes: SCO1814

44. 3-oxoacyl-[acyl-carrier-protein] synthase (n-C13:0) (3OAS130), EC 2.3.1.179
   H+ + Malonyl-[acyl-carrier protein] + Undecanoyl-ACP (n-C11:0ACP) → 3-Oxotridecanoyl-[acyl-carrier protein] + acyl carrier protein + CO2  (cytoplasm)
   Genes: SCO0548 or SCO2390 or SCO1266 or SCO3248

45. 3-oxoacyl-[acyl-carrier-protein] reductase (n-C13:0) (3OAR130), EC 1.1.1.100
   3-Oxotridecanoyl-[acyl-carrier protein] + H+ + Nicotinamide adenine dinucleotide phosphate - reduced ⇌ (R)-3-Hydroxytridecanoyl-[acyl-carrier protein] + Nicotinamide adenine dinucleotide phosphate  (cytoplasm)
   Genes: fabG [SCO0330] or fabG [SCO1345] or SCO1346 or SCO1815 or SCI8.16 [SCO1831] or SCO3502 or fabG [SCO4501] or SCD31.06 [SCO4681] or SCO6264 or SCO7266

46. 3-hydroxyacyl-[acyl-carrier-protein] dehydratase (n-C13:0) (3HAD130), EC 4.2.1.58
   (R)-3-Hydroxytridecanoyl-[acyl-carrier protein] → H2O + trans-tridec-2-enoyl-[acyl-carrier protein]  (cytoplasm)

47. enoyl-[acyl-carrier-protein] reductase (NADH) (n-C13:0) (EAR130x), EC 1.3.1.9
   H+ + Nicotinamide adenine dinucleotide - reduced + trans-tridec-2-enoyl-[acyl-carrier protein] → Nicotinamide adenine dinucleotide + Tridecanoyl-ACP (n-C13:0ACP)  (cytoplasm)
   Genes: SCO1814

48. 3-oxoacyl-[acyl-carrier-protein] synthase (n-C15:0) (3OAS150), EC 2.3.1.179
   H+ + Malonyl-[acyl-carrier protein] + Tridecanoyl-ACP (n-C13:0ACP) → 3-Oxopentadecanoyl-[acyl-carrier protein] + acyl carrier protein + CO2  (cytoplasm)
   Genes: SCO0548 or SCO2390 or SCO1266 or SCO3248

49. 3-oxoacyl-[acyl-carrier-protein] reductase (n-C15:0) (3OAR150), EC 1.1.1.100
   3-Oxopentadecanoyl-[acyl-carrier protein] + H+ + Nicotinamide adenine dinucleotide phosphate - reduced ⇌ (R)-3-Hydroxypentadecanoyl-[acyl-carrier protein] + Nicotinamide adenine dinucleotide phosphate  (cytoplasm)
   Genes: fabG [SCO0330] or fabG [SCO1345] or SCO1346 or SCO1815 or SCI8.16 [SCO1831] or SCO3502 or fabG [SCO4501] or SCD31.06 [SCO4681] or SCO6264 or SCO7266

50. 3-hydroxyacyl-[acyl-carrier-protein] dehydratase (n-C15:0) (3HAD150), EC 4.2.1.58
   (R)-3-Hydroxypentadecanoyl-[acyl-carrier protein] → H2O + trans-pentadec-2-enoyl-[acyl-carrier protein]  (cytoplasm)

51. enoyl-[acyl-carrier-protein] reductase (NADH) (n-C15:0) (EAR150x), EC 1.3.1.9
   H+ + Nicotinamide adenine dinucleotide - reduced + trans-pentadec-2-enoyl-[acyl-carrier protein] → Nicotinamide adenine dinucleotide + Pentadecanoyl-ACP (n-C15:0ACP)  (cytoplasm)
   Genes: SCO1814

52. 3-oxoacyl-[acyl-carrier-protein] synthase (n-C17:0) (3OAS170), EC 2.3.1.179
   H+ + Malonyl-[acyl-carrier protein] + Pentadecanoyl-ACP (n-C15:0ACP) → 3-Oxoheptadecanoyl-[acyl-carrier protein] + acyl carrier protein + CO2  (cytoplasm)
   Genes: SCO0548 or SCO2390 or SCO1266 or SCO3248

53. 3-oxoacyl-[acyl-carrier-protein] reductase (n-C17:0) (3OAR170), EC 1.1.1.100
   3-Oxoheptadecanoyl-[acyl-carrier protein] + H+ + Nicotinamide adenine dinucleotide phosphate - reduced ⇌ (R)-3-Hydroxyheptadecanoyl-[acyl-carrier protein] + Nicotinamide adenine dinucleotide phosphate  (cytoplasm)
   Genes: fabG [SCO0330] or fabG [SCO1345] or SCO1346 or SCO1815 or SCI8.16 [SCO1831] or SCO3502 or fabG [SCO4501] or SCD31.06 [SCO4681] or SCO6264 or SCO7266

54. 3-hydroxyacyl-[acyl-carrier-protein] dehydratase (n-C17:0) (3HAD170), EC 4.2.1.58
   (R)-3-Hydroxyheptadecanoyl-[acyl-carrier protein] → H2O + trans-heptadec-2-enoyl-[acyl-carrier protein]  (cytoplasm)

55. enoyl-[acyl-carrier-protein] reductase (NADH) (n-C17:0) (EAR170x), EC 1.3.1.9
   H+ + Nicotinamide adenine dinucleotide - reduced + trans-heptadec-2-enoyl-[acyl-carrier protein] → Heptadecanoyl-ACP (n-C17:0ACP) + Nicotinamide adenine dinucleotide  (cytoplasm)
   Genes: SCO1814

56. acyl-(acyl carrier protein):phosphate acyltransferase (C17:0) (ACPPAT170)
   H+ + Heptadecanoyl-ACP (n-C17:0ACP) + Phosphate → acyl carrier protein + heptadecanoyl-phosphate (n-C17:0)  (cytoplasm)

57. acyl-phosphate:glycerol-3-phosphate acyltransferase (C17:0) (APG3PAT170)
   Glycerol 3-phosphate + heptadecanoyl-phosphate (n-C17:0) → 1-heptadecanoyl-sn-glycerol 3-phosphate + H+ + Phosphate  (cytoplasm)

58. 1-heptadecanoyl-sn-glycerol 3-phosphate O-acyltransferase (n-C17:0) (AGPAT170), EC 2.3.1.51
   1-heptadecanoyl-sn-glycerol 3-phosphate + Heptadecanoyl-ACP (n-C17:0ACP) → acyl carrier protein + 1,2-diheptadecanoyl-sn-glycerol 3-phosphate  (cytoplasm)
   Genes: SCM10.08c [SCO0920] or 2SCG4.01 [SCO1085] or 2SCG1.03 [SCO1228] or SCL24.02 [SCO1566] or 2SCI34.12c [SCO1759] or SC6E10.16c [SCO2122]

59. acylphosphatase (C17:0) (APH170), EC 3.6.1.7
   H2O + heptadecanoyl-phosphate (n-C17:0) → 2 H+ + heptadecanoate (n-C17:0) + Phosphate  (cytoplasm)
   Genes: SC7A1.20 [SCO5576]

60. Triacylglycerol synthase (n-C17:0) (TAGS170), EC 2.3.1.20
   1,2-Diacyl-sn-glycerol (diheptadecanoyl, n-C17:0) + Heptadecanoyl-ACP (n-C17:0ACP) → acyl carrier protein + Triacylglycerol (triheptadecanoyl, n-C17:0)  (cytoplasm)

61. enoyl-[acyl-carrier-protein] reductase (NADPH) (n-C17:0) (EAR170y), EC 1.3.1.10
   H+ + Nicotinamide adenine dinucleotide phosphate - reduced + trans-heptadec-2-enoyl-[acyl-carrier protein] → Heptadecanoyl-ACP (n-C17:0ACP) + Nicotinamide adenine dinucleotide phosphate  (cytoplasm)
   Genes: SCO1814

62. acyl-(acyl carrier protein):phosphate acyltransferase (C15:0) (ACPPAT150)
   H+ + Phosphate + Pentadecanoyl-ACP (n-C15:0ACP) → acyl carrier protein + Pentadecanoyl-phosphate (n-C15:0)  (cytoplasm)

63. acyl-phosphate:glycerol-3-phosphate acyltransferase (C15:0) (APG3PAT150)
   Glycerol 3-phosphate + Pentadecanoyl-phosphate (n-C15:0) → 1-pentadecanoyl-sn-glycerol 3-phosphate + H+ + Phosphate  (cytoplasm)

64. 1-pentadecanoyl-sn-glycerol 3-phosphate O-acyltransferase (n-C15:0) (AGPAT150), EC 2.3.1.51
   1-pentadecanoyl-sn-glycerol 3-phosphate + Pentadecanoyl-ACP (n-C15:0ACP) → acyl carrier protein + 1,2-dipentadecanoyl-sn-glycerol 3-phosphate  (cytoplasm)
   Genes: SCM10.08c [SCO0920] or 2SCG4.01 [SCO1085] or 2SCG1.03 [SCO1228] or SCL24.02 [SCO1566] or 2SCI34.12c [SCO1759] or SC6E10.16c [SCO2122]

65. S. coelicolor biomass objective function - with 75.7 GAM estimate (BIOMASS_SCO)
   0.004309 10-Formyltetrahydrofolate + 0.019494 1,5-Diaminopentane + 0.011698 [2Fe-2S] iron-sulfur cluster + 0.005849 [4Fe-4S] iron-sulfur cluster + 0.004431 5-Methyltetrahydrofolate + 0.001286 Adenosylcobalamin + 0.60978 L-Alanine + 0.005085 S-Adenosyl-L-methionine + 0.10195 L-Arginine + 0.18343 L-Asparagine + 0.18599 L-Aspartate + 75.8105 ATP + 0.001282 bis-molybdopterin guanine dinucleotide + 0.008349 Biotin + 0.004952 Calcium + 0.004952 Chloride + 9.8e-05 cardiolipin (tetratetradecanoyl, n-C14:0) + 6.1e-05 cardiolipin (tetrapentadecanoyl, n-C15:0) + 0.001116 cardiolipin (tetrahexadecanoyl, n-C16:0) + 0.000287 cardiolipin (tetrahexadec-9-enoyl, n-C16:1) + 0.001055 cardiolipin (ante-isotetrapentadecanoyl, ante-iso-C15:0) + 0.00097 cardiolipin (ante-isotetraheptadecanoyl, ante-iso-C17:0) + 0.000213 cardiolipin (isotetratetradecanoyl, iso-C14:0) + 0.00061 cardiolipin (isotetrapentadecanoyl, iso-C15:0) + 0.001238 cardiolipin (isotetrahexadecanoyl, iso-C16:0) + 0.000451 cardiolipin (isotetraheptadecanoyl, iso-C17:0) + 0.00266 Coenzyme A + 2.4e-05 Co2+ + 0.13226 CTP + 0.000674 Cu2+ + 0.08069 L-Cysteine + 0.016297 dATP + 0.042326 dCTP + 0.016297 dGTP + 0.042326 dTTP + 0.002592 Flavin adenine dinucleotide oxidized + 0.006388 Fe2+ + 0.007428 Fe3+ + 0.1418 L-Glutamine + 0.25085 L-Glutamate + 0.55317 Glycine + 0.154187 Glycogen + 0.003536 glycerol teichoic acid (n=25), unlinked, unsubstituted + 0.003536 glycerol teichoic acid (n=25), unlinked, D-ala substituted + 0.003536 glycerol teichoic acid (n=25), unlinked, glucose substituted + 0.10035 GTP + 71.6244 H2O + 0.002387 Heme A + 0.002427 Heme O + 0.07991 L-Histidine + 0.24831 L-Isoleucine + 0.18569 potassium + 0.13981 L-Leucine + 0.010787 Protein N6-(lipoyl)lysine + 0.0708 L-Lysine + 0.12059 L-Methionine + 0.008253 magnesium + 0.00446 5,10-Methylenetetrahydrofolate + 0.000658 Mn2+ + 7e-06 Molybdate + 0.00235 molybdopterin guanine dinucleotide + 0.00258 Menaquinol 9 + 0.004185 mycothiol (reduced) + 0.02984 two linked disacharide tetrapeptide murein units (uncrosslinked, middle of chain) + 0.030136 two disacharide linked murein units, tetrapeptide corsslinked tetrapeptide (A2pm->D-ala) (middle of chain) + 0.003066 Nicotinamide adenine dinucleotide + 0.003062 Nicotinamide adenine dinucleotide - reduced + 0.002744 Nicotinamide adenine dinucleotide phosphate + 0.00274 Nicotinamide adenine dinucleotide phosphate - reduced + 0.012379 Ammonium + 0.000307 nickel + 6.8e-05 1,2-ditetradecanoyl-sn-glycerol 3-phosphate + 4.2e-05 1,2-dipentadecanoyl-sn-glycerol 3-phosphate + 0.000778 1,2-dihexadecanoyl-sn-glycerol 3-phosphate + 0.0002 1,2-dihexadec-9-enoyl-sn-glycerol 3-phosphate + 0.000735 1,2-diante-isopentadecanoyl-sn-glycerol 3-phosphate + 0.000676 1,2-diante-isoheptadecanoyl-sn-glycerol 3-phosphate + 0.000149 1,2-diisotetradecanoyl-sn-glycerol 3-phosphate + 0.000425 1,2-diisopentadecanoyl-sn-glycerol 3-phosphate + 0.000863 1,2-diisohexadecanoyl-sn-glycerol 3-phosphate + 0.000314 1,2-diisoheptadecanoyl-sn-glycerol 3-phosphate + 0.000349 phosphatidylethanolamine (ditetradecanoyl, n-C14:0) + 0.000218 phosphatidylethanolamine (dipentadecanoyl, n-C15:0) + 0.003997 phosphatidylethanolamine (dihexadecanoyl, n-C16:0) + 0.001026 phosphatidylethanolamine (dihexadec-9enoyl, n-C16:1) + 0.003778 phosphatidylethanolamine (diante-isopentadecanoyl, ante-iso-C15:0) + 0.003472 phosphatidylethanolamine (diante-isoheptadecanoyl, ante-iso-C17:0) + 0.000764 phosphatidylethanolamine (diisotetradecanoyl, iso-C14:0) + 0.002184 phosphatidylethanolamine (diisopentadecanoyl, iso-C15:0) + 0.004433 phosphatidylethanolamine (diisohexadecanoyl, iso-C16:0) + 0.001616 phosphatidylethanolamine (diisoheptadecanoyl, iso-C17:0) + 0.13521 L-Phenylalanine + 0.003306 Protoheme + 2.7e-05 phosphatidylinositol (ditetradecanoyl, n-C14:0) + 1.7e-05 phosphatidylinositol (dipentadecanoyl, n-C15:0) + 0.00031 phosphatidylinositol (dihexadecanoyl, n-C16:0) + 8e-05 phosphatidylinositol (dihexadec-9enoyl, n-C16:1) + 0.000293 phosphatidylinositol (diante-isopentadecanoyl, ante-iso-C15:0) + 0.000269 phosphatidylinositol (diante-isoheptadecanoyl, ante-iso-C17:0) + 5.9e-05 phosphatidylinositol (diisotetradecanoyl, iso-C14:0) + 0.000169 phosphatidylinositol (diisopentadecanoyl, iso-C15:0) + 0.000344 phosphatidylinositol (diisohexadecanoyl, iso-C16:0) + 0.000125 phosphatidylinositol (diisoheptadecanoyl, iso-C17:0) + 0.37332 L-Proline + 0.022527 Putrescine + 0.008287 Pyridoxal 5'-phosphate + 0.005397 Riboflavin + 0.21339 L-Serine + 0.002236 Siroheme + 0.004126 Sulfate + 0.013699 Spermidine + 0.009842 Spermine + 0.000364 Triacylglycerol (tritetradecanoyl, n-C14:0) + 0.000227 Triacylglycerol (tripentadecanoyl, n-C15:0) + 0.00416 Triacylglycerol (trihexadecanoyl, n-C16:0) + 0.001068 Triacylglycerol (trihexadec-9-enoyl, n-C16:1) + 0.003933 Triacylglycerol (triante-isopentadecanoyl, ante-iso-C15:0) + 0.003614 Triacylglycerol (triante-isoheptadecanoyl, ante-iso-C17:0) + 0.000796 Triacylglycerol (triisotetradecanoyl, iso-C14:0) + 0.002273 Triacylglycerol (triisopentadecanoyl, iso-C15:0) + 0.004614 Triacylglycerol (triisohexadecanoyl, iso-C16:0) + 0.001682 Triacylglycerol (triisoheptadecanoyl, iso-C17:0) + 0.004581 5,6,7,8-Tetrahydrofolate + 0.00481 Thiamine diphosphate + 0.26691 L-Threonine + 0.087643 Trehalose + 0.03275 L-Tryptophan + 0.06539 L-Tyrosine + 0.083227 UDP-N-acetyl-D-glucosamine + 0.002198 Undecaprenyl diphosphate + 0.166453 UDPgalactose + 0.17554 UTP + 0.22152 L-Valine + 0.000324 Zinc → 75.7 ADP + 76.5855 H+ + 75.7 Phosphate + 0.635847 Diphosphate + 0.24968 UDP  (cytoplasm)

66. acylphosphatase (C15:0) (APH150), EC 3.6.1.7
   H2O + Pentadecanoyl-phosphate (n-C15:0) → 2 H+ + Phosphate + Pentadecanoate (n-C15:0)  (cytoplasm)
   Genes: SC7A1.20 [SCO5576]

67. Triacylglycerol synthase (n-C15:0) (TAGS150), EC 2.3.1.20
   1,2-Diacyl-sn-glycerol (dipentadecanoyl, n-C15:0) + Pentadecanoyl-ACP (n-C15:0ACP) → acyl carrier protein + Triacylglycerol (tripentadecanoyl, n-C15:0)  (cytoplasm)

68. enoyl-[acyl-carrier-protein] reductase (NADPH) (n-C15:0) (EAR150y), EC 1.3.1.10
   H+ + Nicotinamide adenine dinucleotide phosphate - reduced + trans-pentadec-2-enoyl-[acyl-carrier protein] → Nicotinamide adenine dinucleotide phosphate + Pentadecanoyl-ACP (n-C15:0ACP)  (cytoplasm)
   Genes: SCO1814

69. enoyl-[acyl-carrier-protein] reductase (NADPH) (n-C13:0) (EAR130y), EC 1.3.1.10
   H+ + Nicotinamide adenine dinucleotide phosphate - reduced + trans-tridec-2-enoyl-[acyl-carrier protein] → Nicotinamide adenine dinucleotide phosphate + Tridecanoyl-ACP (n-C13:0ACP)  (cytoplasm)
   Genes: SCO1814

70. enoyl-[acyl-carrier-protein] reductase (NADPH) (n-C11:0) (EAR110y), EC 1.3.1.10
   H+ + Nicotinamide adenine dinucleotide phosphate - reduced + trans-undec-2-enoyl-[acyl-carrier protein] → Nicotinamide adenine dinucleotide phosphate + Undecanoyl-ACP (n-C11:0ACP)  (cytoplasm)
   Genes: SCO1814

71. enoyl-[acyl-carrier-protein] reductase (NADPH) (n-C9:0) (EAR90y), EC 1.3.1.10
   H+ + Nicotinamide adenine dinucleotide phosphate - reduced + trans-non-2-enoyl-[acyl-carrier protein] → Nicotinamide adenine dinucleotide phosphate + Nonanoyl-ACP (n-C9:0ACP)  (cytoplasm)
   Genes: SCO1814

72. enoyl-[acyl-carrier-protein] reductase (NADPH) (n-C7:0) (EAR70y), EC 1.3.1.10
   H+ + Nicotinamide adenine dinucleotide phosphate - reduced + trans-hep-2-enoyl-[acyl-carrier protein] → Heptanoyl-ACP (n-C7:0ACP) + Nicotinamide adenine dinucleotide phosphate  (cytoplasm)
   Genes: SCO1814

73. enoyl-[acyl-carrier-protein] reductase (NADPH) (n-C5:0) (EAR50y), EC 1.3.1.10
   H+ + Nicotinamide adenine dinucleotide phosphate - reduced + trans-pent-2-enoyl-[acyl-carrier protein] → Nicotinamide adenine dinucleotide phosphate + Pentanoyl-ACP (n-C5:0ACP)  (cytoplasm)
   Genes: SCO1814

74. acyl-phosphate:glycerol-3-phosphate acyltransferase (ante-iso-C17:0) (APG3PATai170)
   Ante-isoheptadecanoyl-phosphate (ante-iso-C17:0) + Glycerol 3-phosphate → 1-ante-isoheptadecanoyl-sn-glycerol 3-phosphate + H+ + Phosphate  (cytoplasm)

75. 1-heptadecanoyl-sn-glycerol 3-phosphate O-acyltransferase (ante-iso-C17:0) (AGPATai170), EC 2.3.1.51
   1-ante-isoheptadecanoyl-sn-glycerol 3-phosphate + Ante-isoheptadecanoyl-ACP (ante-iso-C17:0ACP) → acyl carrier protein + 1,2-diante-isoheptadecanoyl-sn-glycerol 3-phosphate  (cytoplasm)
   Genes: SCM10.08c [SCO0920] or 2SCG4.01 [SCO1085] or 2SCG1.03 [SCO1228] or SCL24.02 [SCO1566] or 2SCI34.12c [SCO1759] or SC6E10.16c [SCO2122]

76. acylphosphatase (ante-iso-C17:0) (APHai170), EC 3.6.1.7
   Ante-isoheptadecanoyl-phosphate (ante-iso-C17:0) + H2O → Ante-isoheptadecanoate (ante-iso-C17:0) + 2 H+ + Phosphate  (cytoplasm)
   Genes: SC7A1.20 [SCO5576]

77. Triacylglycerol synthase (ante-iso-C17:0) (TAGSai170), EC 2.3.1.20
   1,2-Diacyl-sn-glycerol (diante-isoheptadecanoyl, ante-iso-C17:0) + Ante-isoheptadecanoyl-ACP (ante-iso-C17:0ACP) → acyl carrier protein + Triacylglycerol (triante-isoheptadecanoyl, ante-iso-C17:0)  (cytoplasm)

78. enoyl-[acyl-carrier-protein] reductase (NADPH) (ante-iso-C17:0) (EARai170y), EC 1.3.1.10
   H+ + Nicotinamide adenine dinucleotide phosphate - reduced + trans-ante-isoheptadec-2-enoyl-[acyl-carrier protein] → Ante-isoheptadecanoyl-ACP (ante-iso-C17:0ACP) + Nicotinamide adenine dinucleotide phosphate  (cytoplasm)
   Genes: SCO1814

79. acyl-(acyl carrier protein):phosphate acyltransferase (ante-iso-C15:0) (ACPPATai150)
   Ante-isopentadecanoyl-ACP (ante-iso-C15:0ACP) + H+ + Phosphate → acyl carrier protein + Ante-isopentadecanoyl-phosphate (ante-iso-C15:0)  (cytoplasm)

80. acyl-phosphate:glycerol-3-phosphate acyltransferase (ante-iso-C15:0) (APG3PATai150)
   Ante-isopentadecanoyl-phosphate (ante-iso-C15:0) + Glycerol 3-phosphate → 1-ante-isopentadecanoyl-sn-glycerol 3-phosphate + H+ + Phosphate  (cytoplasm)

81. 1-pentadecanoyl-sn-glycerol 3-phosphate O-acyltransferase (ante-iso-C15:0) (AGPATai150), EC 2.3.1.51
   1-ante-isopentadecanoyl-sn-glycerol 3-phosphate + Ante-isopentadecanoyl-ACP (ante-iso-C15:0ACP) → acyl carrier protein + 1,2-diante-isopentadecanoyl-sn-glycerol 3-phosphate  (cytoplasm)
   Genes: SCM10.08c [SCO0920] or 2SCG4.01 [SCO1085] or 2SCG1.03 [SCO1228] or SCL24.02 [SCO1566] or 2SCI34.12c [SCO1759] or SC6E10.16c [SCO2122]